2702.512 (emmamglass/bacterialvaginosis_interactions): Alanine, aspartate and glutamate metabolism
Organism: Gardnerella vaginalis
11 reactions and 15 genes.
The model file names no subsystems; reactions are grouped by the subsystem or pathway that their identifiers have in BiGG, VMH, KEGG or MetaCyc, so a group may be only a fragment of its pathway.
Identifiers like gva:HMPREF0424_0465 are KEGG genes, often of other species, which seem to stand in for this genome's matching genes.

reaction | equation | compartment | EC | gene rule | PMID
rxn00348_c: Aspartate Racemase | L-Aspartate <-> D-Aspartate | cytosol | 5.1.1.13 | gva:HMPREF0424_0465 | -
rxn27717_c: ARGSS | Citrulline + ATP + L-Aspartate -> PPi + AMP + 2 H+ + L-Argininosuccinate | cytosol | 6.3.4.5 | gva:HMPREF0424_0674 | -
rxn27716_c: 2-(Nomega-L-arginino)succinate arginine-lyase (fumarate-forming) | L-Argininosuccinate <-> L-Arginine + Fumarate | cytosol | 4.3.2.1 | gva:HMPREF0424_0675 | -
rxn38046_c: AS | H2O + ATP + L-Aspartate + L-Glutamine -> L-Asparagine + PPi + AMP + L-Glutamate + 2 H+ | cytosol | 6.3.5.4 | gva:HMPREF0424_0474 | -
rxn27889_c: GOGAT | NADP + 2 L-Glutamate <-> 2-Oxoglutarate + NADPH + L-Glutamine + H+ | cytosol | 1.4.1.13 | dms:E8L03_11935 or mcg:GL4_3123 | -
rxn27887_c: Glutamate Dehydrogenase 2 | H2O + NADP + L-Glutamate <-> NADPH + NH3 + 2-Oxoglutarate + H+ | cytosol | 1.4.1.3, 1.4.1.4 | dms:E8L03_11935 or mcg:GL4_3123 | -
rxn38029_c: ALT | 2-Oxoglutarate + L-Alanine <-> Pyruvate + L-Glutamate | cytosol | 2.6.1.2 | gva:HMPREF0424_0819 or gva:HMPREF0424_1311 | -
rxn19836_c: Glutamate-Ammonia Ligase | ATP + NH3 + L-Glutamate -> ADP + Phosphate + L-Glutamine + H+ | cytosol | 6.3.1.2 | gva:HMPREF0424_1112 or gva:HMPREF0424_1140 | -
rxn30680_c: GLUN | H2O + L-Glutamine -> NH3 + L-Glutamate | cytosol | 3.5.1.2, 3.5.1.38, 6.3.5.4 | haxi:HAALTHF_04080n or gva:HMPREF0424_0918 or gva:HMPREF0424_0917 | -
rxn30355_c: 2-oxoglutarate-glutamate aminotransferase | 2-Oxoglutarate + L-Aspartate <-> L-Glutamate + Oxaloacetate | cytosol | 2.6.1.1 | gva:HMPREF0424_1220 | -
rxn32371_c: Glucosamine--Fructose-6-Phosphate Aminotransferase (Isomerizing) | L-Glutamine + D-fructose-6-phosphate <-> L-Glutamate + D-Glucosamine phosphate | cytosol | 2.6.1.16 | gva:HMPREF0424_1065 | -